One subsystem of AGORA2 Aeromonas media WS, a genome-scale metabolic model of Aeromonas media WS, version 2.01: 18 reactions and 18 genes.

- ATP + 5-Phospho-alpha-D-ribose 1-diphosphate => Diphosphate + 1-(5-Phosphoribosyl)-ATP in the cytosol. ATP phosphoribosyltransferase (EC 2.4.2.17), encoded by 1208104.3.625_1.peg.
- H2O + 1-(5-Phosphoribosyl)-ATP => H+ + Diphosphate + 1-(5-Phosphoribosyl)-AMP in the cytosol. phosphoribosyl-ATP pyrophosphatase (EC 3.6.1.31), encoded by 1208104.3.1050_5_4.peg.
- H2O + 1-(5-Phosphoribosyl)-AMP => 1-(5-Phosphoribosyl)-5-[(5-phosphoribosylamino)methylideneamino]imidazole-4-carboxamide in the cytosol. phosphoribosyl-AMP cyclohydrolase (EC 3.5.4.19), encoded by 1208104.3.1050_5_4.peg.
- 1-(5-Phosphoribosyl)-5-[(5-phosphoribosylamino)methylideneamino]imidazole-4-carboxamide <=> 5-[(5-phospho-1-deoxyribulos-1-ylamino)methylideneamino]-1-(5-phosphoribosyl)imidazole-4-carboxamide in the cytosol. 1-(5-phosphoribosyl)-5-[(5-phosphoribosylamino)methylideneamino)imidazole-4-carboxamide isomerase (EC 5.3.1.16), encoded by 1208104.3.630_6.peg.
- L-glutamine + 5-[(5-phospho-1-deoxyribulos-1-ylamino)methylideneamino]-1-(5-phosphoribosyl)imidazole-4-carboxamide => 5-Amino-1-(5-Phospho-D-ribosyl)imidazole-4-carboxamide + D-erythro-1-(Imidazol-4-yl)glycerol 3-phosphate + L-glutamate + H+ in the cytosol. Imidazole-glycerol-3-phosphate synthase (EC 2.4.2.-), encoded by 1208104.3.629_7.peg.
- D-erythro-1-(Imidazol-4-yl)glycerol 3-phosphate => H2O + 3-(Imidazol-4-yl)-2-oxopropyl phosphate in the cytosol. imidazoleglycerol-phosphate dehydratase (EC 4.2.1.19), encoded by 1208104.3.628_11_8.peg.
- 2-Oxoglutarate + L-Histidinol phosphate <=> L-glutamate + 3-(Imidazol-4-yl)-2-oxopropyl phosphate in the cytosol. Histidinol-phosphate aminotransferase (EC 2.6.1.9), encoded by 1208104.3.627_9.peg.
- H2O + L-Histidinol phosphate => L-Histidinol + phosphate in the cytosol. histidinol-phosphatase (EC 3.1.3.15), encoded by 1208104.3.628_11_8.peg.
- H2O + L-Histidinol + 2 NAD+ => 3 H+ + L-histidine + 2 NADH in the cytosol. histidinol dehydrogenase (EC 1.1.1.23), encoded by 1208104.3.626_15.peg.
- L-histidine => Ammonium + Urocanate in the cytosol. Histidase (EC 4.3.1.3), encoded by g.239700.CDS.2010.
- H2O + Urocanate => 4-Imidazolone-5-propanoate in the cytosol. Urocanase (EC 4.2.1.49), encoded by g.239700.CDS.1912.
- 4-Imidazolone-5-propanoate + H2O => N-Formimidoyl-L-glutamate + H+ in the cytosol. Imidazolonepropionase (EC 3.5.2.7), encoded by g.239700.CDS.2690.
- N-Formimidoyl-L-glutamate + H2O + H+ => Formamide + L-glutamate in the cytosol. formimidoylglutamase (EC 3.5.3.8), encoded by g.239700.CDS.2293 or g.239700.CDS.1958.
- H+ + L-histidine => CO2 + Histamine in the cytosol. Histidine Decarboxylase (EC 4.1.1.22, 4.1.1.28), encoded by g.239700.CDS.683.
- L-Histidinol + NAD+ <=> H+ + L-Histidinal + NADH in the cytosol. L-histidinol:NAD+ oxidoreductase, encoded by g.239700.CDS.473 or g.239700.CDS.473.
- H2O + L-Histidinal + NAD+ => 2 H+ + L-histidine + NADH in the cytosol. L-histidinal:NAD+ oxidoreductase, encoded by g.239700.CDS.473 or g.239700.CDS.473.
- H2O + imidazole-4-acetaldehyde + NAD+ => 2 H+ + imidazol-4-ylacetate + NADH in the cytosol. Imidazole Acetaldeyde Dehydrogenase (EC 1.2.1.3), encoded by g.239700.CDS.2279 or g.239700.CDS.1646 or g.239700.CDS.851.
- H2O + Indole-3-acetamide => indole-3-acetate + Ammonium in the cytosol. iad[c] amidohydrolase (EC 3.5.1.4), encoded by g.239700.CDS.3583.

Genes: 1208104.3.625_1.peg, g.239700.CDS.2293, g.239700.CDS.1958, g.239700.CDS.2010, g.239700.CDS.683, 1208104.3.626_15.peg, g.239700.CDS.473, 1208104.3.628_11_8.peg, 1208104.3.627_9.peg, 1208104.3.629_7.peg, g.239700.CDS.2279, g.239700.CDS.1646, g.239700.CDS.851, g.239700.CDS.3583, g.239700.CDS.2690, 1208104.3.1050_5_4.peg, 1208104.3.630_6.peg, g.239700.CDS.1912

Subsystem: Histidine metabolism